flavin biosynthesis III (fungi) in Streptococcus gallolyticus subsp. gallolyticus DSM 16831
Subsystem of Generated by homology with MetaCyc database (JunGeng/Microbiota-D3), a genome-scale metabolic model of Streptococcus gallolyticus subsp. gallolyticus DSM 16831. It holds 7 reactions and 8 genes.

reaction | equation | compartment | EC | gene rule | PMID
GTP cyclohydrolase II | GTP + 3 H2O -> 2,5-diamino-6-(5-phospho-D-ribosylamino)pyrimidin-4(3H)-one + formate + diphosphate + 2 H+ | system | 3.5.4.25 | WP_077496543.1 | -
3,4-dihydroxy-2-butanone-4-phosphate synthase;3,4-dihydroxy-2-butanone 4-phosphate synthase;3,4 dihydroxy-2-butanone-4-phosphate synthase | D-ribulose 5-phosphate -> 1-deoxy-L-glycero-tetrulose 4-phosphate + formate + H+ | system | 4.1.99.12 | WP_077496543.1 | -
6,7-dimethyl-8-ribityllumazine synthase | 5-amino-6-(D-ribitylamino)uracil + 1-deoxy-L-glycero-tetrulose 4-phosphate -> 6,7-dimethyl-8-(1-D-ribityl)lumazine + H+ + phosphate + 2 H2O | system | 2.5.1.78 | WP_077496545.1 | -
riboflavine synthetase;riboflavin synthase;riboflaving synthase | 2 6,7-dimethyl-8-(1-D-ribityl)lumazine + H+ -> 5-amino-6-(D-ribitylamino)uracil + riboflavin | system | 2.5.1.9 | WP_077496541.1 | -
riboflavin kinase | ATP + riboflavin -> ADP + FMN + H+ | system | 2.7.1.26 | WP_077496904.1 | -
FAD synthetase;FMN adenylyltransferase | ATP + FMN + H+ -> FAD + diphosphate | system | 2.7.7.2 | WP_077496904.1 | -
5-amino-6-(5-phospho-D-ribitylamino)uracil phosphatase | 5-amino-6-(5-phospho-D-ribitylamino)uracil + H2O -> 5-amino-6-(D-ribitylamino)uracil + phosphate | system | 3.1.3.104 | WP_012962234.1 or WP_074658685.1 or WP_077496954.1 or WP_077496966.1 | -

Genes: WP_077496543.1, WP_077496904.1, WP_012962234.1, WP_074658685.1, WP_077496954.1, WP_077496966.1, WP_077496541.1, WP_077496545.1